Cardiolipin Biosynthesis CL(11:0/20:0/i-21:0/a-25:0) (SMP0259939)

Organism: Mus musculus
Category: Metabolite Pathway / Metabolic

Description:
Cardiolipin (CL) is an important component of the inner mitochondrial membrane where it constitutes about 20% of the total lipid composition. It is essential for the optimal function of numerous enzymes that are involved in mitochondrial energy metabolism (Wikipedia). Cardiolipin biosynthesis occurs mainly in the mitochondria, but there also exists an alternative synthesis route for CDP-diacylglycerol that takes place in the endoplasmic reticulum. This second route may supplement this pathway. All membrane-localized enzymes are coloured dark green in the image. First, dihydroxyacetone phosphate (or glycerone phosphate) from glycolysis is used by the cytosolic enzyme glycerol-3-phosphate dehydrogenase [NAD(+)] to synthesize sn-glycerol 3-phosphate. Second, the mitochondrial outer membrane enzyme glycerol-3-phosphate acyltransferase esterifies an acyl-group to the sn-1 position of sn-glycerol 3-phosphate to form 1-acyl-sn-glycerol 3-phosphate (lysophosphatidic acid or LPA). Third, the enzyme 1-acyl-sn-glycerol-3-phosphate acyltransferase converts LPA into phosphatidic acid (PA or 1,2-diacyl-sn-glycerol 3-phosphate) by esterifying an acyl-group to the sn-2 position of the glycerol backbone. PA is then transferred to the inner mitochondrial membrane to continue cardiolipin synthesis. Fourth, magnesium-dependent phosphatidate cytidylyltransferase catalyzes the conversion of PA into CDP-diacylglycerol. Fifth, CDP-diacylglycerol--glycerol-3-phosphate 3-phosphatidyltransferase synthesizes phosphatidylglycerophosphate (PGP). Sixth, phosphatidylglycerophosphatase and protein-tyrosine phosphatase dephosphorylates PGP to form phosphatidylglycerol (PG). Last, cardiolipin synthase catalyzes the synthesis of cardiolipin by transferring a phosphatidyl group from a second CDP-diacylglycerol to PG. It requires a divalent metal cation cofactor.

References:
PMID 3027100, PMID 3755721, PMID 3015943, PMID 1721057, PMID 16682971, PMID 16141072